C5-Branched dibasic acid metabolism - Arthrobacter sp. Rue61a
KEGG pathway arr00660
Organism: Arthrobacter sp. Rue61a (Prokaryotes > Bacteria > Actinomycetota > Arthrobacter)
The steps and any description are KEGG's general ones. This genome's genes are matched to them by orthology.
Class: Metabolism > Carbohydrate metabolism

Isoleucine biosynthesis, pyruvate => 2-oxobutanoate (module M00535, partly present):
(1) Pyruvate => (R)-2-Methylmalate. Reaction R07399. No gene is listed for this step.
(2) (R)-2-Methylmalate <=> 2-Methylmaleate. (R)-2-Methylmalate <=> 2-Methylmaleate + H2O (R03896, EC 4.2.1.35). Catalysed by 3-isopropylmalate/(R)-2-methylmalate dehydratase large subunit: leuC (ARUE_c26410); 3-isopropylmalate/(R)-2-methylmalate dehydratase small subunit: leuD (ARUE_c26400).
(3) 2-Methylmaleate <=> D-erythro-3-Methylmalate. 2-Methylmaleate + H2O <=> D-erythro-3-Methylmalate (R03898, EC 4.2.1.35). Catalysed by 3-isopropylmalate/(R)-2-methylmalate dehydratase large subunit: leuC; 3-isopropylmalate/(R)-2-methylmalate dehydratase small subunit: leuD.
(4) D-erythro-3-Methylmalate <=> 2-Oxobutanoate. 2-Oxobutanoate + CO2 + NADH + H+ <=> D-erythro-3-Methylmalate + NAD+ (R00994, EC 1.1.1.85). Catalysed by 3-isopropylmalate dehydrogenase: leuB (ARUE_c26530).

Further reactions:
Pyruvate => Parapyruvate. Parapyruvate <=> 2 Pyruvate (R00008, EC 4.1.3.17). Catalysed by 4-hydroxy-4-methyl-2-oxoglutarate aldolase: ARUE_c40530.
Pyruvate => (S)-2-Acetolactate. (S)-2-Acetolactate + CO2 <=> 2 Pyruvate (R00226, EC 2.2.1.6). Catalysed by acetolactate synthase I/II/III large subunit: ilvB1 (ARUE_c10140), ARUE_c20650, ilvB2 (ARUE_c26640); acetolactate synthase I/III small subunit: ilvH (ARUE_c26630).
Itaconate <=> Itaconyl-CoA. ATP + Itaconate + CoA <=> ADP + Orthophosphate + Itaconyl-CoA (R02404, EC 6.2.1.5). Catalysed by succinyl-CoA synthetase alpha subunit: sucD (ARUE_c09990); succinyl-CoA synthetase beta subunit: sucC (ARUE_c09980).
